One subsystem of Reduced_model_CF_ZeLa_P8_Bio147 (LewisLabUCSD/iCHO3K), a genome-scale metabolic model of an organism or community that the file does not name: 11 reactions and 15 genes.

1. GapFill-R07034
   2 reduced glutathione + 5-hydroperoxy-6-trans-8,11,14-cis-eicosatetraenoate <=> h2o + oxidized glutathione + 5(s)-hete  (cytosol)
   Genes: Gpx2 or Gpx7 or Gpx3 or Gpx6 or Gpx5 or Gpx1 or Gpx8

2. RE3476
   NADP+ + 5(s)-hete <=> H+ + NADPH + 5-oxo-(6e,8z,11z,14z)-eicosatetraenoic acid  (cytosol)
   Genes: Chcr2 or LOC100752270 or Chcr1

3. Carbonyl Reductase (NADPH)
   NADP+ + 5,12-dihydroxy-6,8,10,14-eicosatetraenoic acid <=> H+ + NADPH + 5-oxo-(6e,8z,11z,14z)-eicosatetraenoic acid  (cytosol)
   Genes: LOC100771290 or Cbr3

4. RE3526
   o2 + 2 5-oxo-(6e,8z,11z,14z)-eicosatetraenoic acid => 2 5-oxo-12(s)-hydroxy-eicosa-6e,8z,10e,14z-tetraenoate  (cytosol)
   Genes: Alox12

5. RE3470
   NADP+ + 5,12-dihydroxy-6,8,10,14-eicosatetraenoic acid <=> H+ + NADPH + 5-oxo-12(s)-hydroxy-eicosa-6e,8z,10e,14z-tetraenoate  (cytosol)
   Genes: Chcr2 or LOC100752270 or Chcr1

6. Arachidonate:Oxygen 12-Oxidoreductase
   o2 + arachidonic acid => 12(S)-HPETE  (endoplasmic reticulum)
   Genes: Alox12

7. Glutathione Peroxidase
   12(S)-HPETE <=> (5z,9e,14z)-(8xi,11r,12s)-11,12-epoxy-8-hydroxyicosa-5,9,14-trienoate  (endoplasmic reticulum)
   Genes: Gpx7 or Prdx6 or Gpx8 or Gpx4 or Gpx2 or Gpx6 or Gpx3 or Gpx5 or Gpx1

8. Arachidonate:Oxygen 12-Oxidoreductase
   o2 + arachidonic acid => 12(S)-HPETE  (peroxisome)
   Genes: Alox12

9. Glutathione Peroxidase
   12(S)-HPETE <=> (5z,9e,14z)-(8xi,11r,12s)-11,12-epoxy-8-hydroxyicosa-5,9,14-trienoate  (peroxisome)
   Genes: Gpx7 or Prdx6 or Gpx8 or Gpx4 or Gpx2 or Gpx6 or Gpx3 or Gpx5 or Gpx1

10. RE3520
   12(S)-HPETE <=> (5z,9e,14z)-(8xi,11r,12s)-11,12-epoxy-8-hydroxyicosa-5,9,14-trienoate  (cytosol)
   Genes: Gpx4

11. RE3520
   12(S)-HPETE <=> (5z,9e,14z)-(8xi,11r,12s)-11,12-epoxy-8-hydroxyicosa-5,9,14-trienoate  (extracellular space)
   Genes: Gpx5 or Gpx6 or Gpx7 or Gpx3

Subsystem: ARACHIDONIC ACID METABOLISM